1529.18 (emmamglass/ProbioticsAndWomensHealth): Transport
Organism: Clostridium cadaveris
42 reactions.
The model file names no subsystems; reactions are grouped by the subsystem or pathway that their identifiers have in BiGG, VMH, KEGG or MetaCyc, so a group may be only a fragment of its pathway.

1. Pantothenate Reversible Transport Via Proton Symport
   PAN [extracellular] + H+ [extracellular] <=> H+ [cytosol] + PAN [cytosol]

2. Thiamine transport via diffusion (extracellular to periplasm)
   Thiamin [extracellular] <=> Thiamin [cytosol]

3. Nicotinamide Transport
   Nicotinamide [extracellular] <=> Nicotinamide [cytosol]

4. Abc-Type Manganese Permease Complex, EC 3.6.3.35, 3.A.1.15.-, 7.2.2.c
   Mn2+ [extracellular] + H2O [extracellular] + ATP [cytosol] <=> Mn2+ [cytosol] + ADP [cytosol] + Phosphate [cytosol] + H+ [cytosol]

5. Rxnbwi-115367.Ce
   Co2+ [extracellular] + H2O [extracellular] + ATP [cytosol] <=> ADP [cytosol] + Phosphate [cytosol] + H+ [cytosol] + Co2+ [cytosol]

6. Nonpolar-Amino-Acid-Transporting Atpase, EC 3.6.3.22
   L-Valine [extracellular] + H2O [extracellular] + ATP [cytosol] => ADP [cytosol] + Phosphate [cytosol] + H+ [cytosol] + L-Valine [cytosol]

7. Riboflavin permease
   Riboflavin [extracellular] <=> Riboflavin [cytosol]

8. Chloride/Proton Antiport
   2 Cl- [extracellular] + H+ [extracellular] <=> H+ [cytosol] + 2 Cl- [cytosol]

9. Light_rxn_1
   2 NADPH [cytosol] + O2 [cytosol] + 14 H+ [cytosol] => 2 H2O [extracellular] + 2 NADP [cytosol] + 12 H+ [extracellular]

10. -
   L-Glutamate [extracellular] + L-Proline [extracellular] <=> L-Glutamate [cytosol] + L-Proline [cytosol]

11. Sulfite Reductase (methylmenaquinone)
   Sulfite [extracellular] + 3 methymenaquinol 7 [extracellular] <=> 3 methylmenaquinone 7 [cytosol] + 3 H2O [cytosol] + H2S [cytosol]

12. Tetrathionate Reductase
   Tetrathionate [extracellular] + methymenaquinol 7 [extracellular] <=> 2 H2S2O3 [cytosol] + methylmenaquinone 7 [cytosol]

13. Cotransport of L-histidine and H+
   2 L-Histidine [extracellular] + 2 H+ [extracellular] <=> 2 H+ [cytosol] + 2 L-Histidine [cytosol]

14. Cotransport of L-phenylalanine and H+
   2 L-Phenylalanine [extracellular] + 2 H+ [extracellular] <=> 2 L-Phenylalanine [cytosol] + 2 H+ [cytosol]

15. L-Citrulline transport in via proton symport
   Citrulline [extracellular] + H+ [extracellular] <=> H+ [cytosol] + Citrulline [cytosol]

16. Cotransport of L-leucine and H+
   2 L-Leucine [extracellular] + 2 H+ [extracellular] <=> 2 H+ [cytosol] + 2 L-Leucine [cytosol]

17. Folate Transport Via Proton Simport
   Folate [extracellular] + H+ [extracellular] <=> H+ [cytosol] + Folate [cytosol]

18. JM_Cre_733
   Citrate [extracellular] + Oxaloacetate [extracellular] + H+ [extracellular] <=> Oxaloacetate [cytosol] + H+ [cytosol] + Citrate [cytosol]

19. Pyridoxine active transporter
   H2O [cytosol] + ATP [cytosol] + Pyridoxol [extracellular] => ADP [cytosol] + Phosphate [cytosol] + H+ [cytosol] + Pyridoxol [cytosol]

20. Light_rxn_2
   3 Phosphate [extracellular] + 3 ADP [cytosol] + 14 H+ [extracellular] <=> 3 H2O [cytosol] + 3 ATP [cytosol] + 11 H+ [cytosol]

21. Oxaloacetate Decarboxylase (na pump)
   2 Na+ [extracellular] + Oxaloacetate [extracellular] + H+ [extracellular] <=> 2 Na+ [cytosol] + CO2 [cytosol] + Pyruvate [cytosol]

22. Cotransport of L-methionine and H+
   2 L-Methionine [extracellular] + 2 H+ [extracellular] <=> 2 L-Methionine [cytosol] + 2 H+ [cytosol]

23. calcium efflux  via ABC system, EC 3.6.3.-, 3.6.3.8, 7.2.2.h
   H2O [extracellular] + ATP [cytosol] + Ca2+ [extracellular] <=> Ca2+ [cytosol] + ADP [cytosol] + Phosphate [cytosol] + H+ [cytosol]

24. Biotin ABC transporter
   BIOT [extracellular] + H2O [extracellular] + ATP [cytosol] => ADP [cytosol] + Phosphate [cytosol] + H+ [cytosol] + BIOT [cytosol]

25. deoxyadenosine transport via diffusion (extracellular to periplasm)
   Deoxyadenosine [extracellular] <=> Deoxyadenosine [cytosol]

26. Nonpolar-Amino-Acid-Transporting Atpase, EC 3.6.3.22
   H2O [extracellular] + ATP [cytosol] + L-Tryptophan [extracellular] => ADP [cytosol] + Phosphate [cytosol] + L-Tryptophan [cytosol] + H+ [cytosol]

27. Monosaccharide-Transporting Atpase, EC 3.6.3.17
   Thyminose [extracellular] + H2O [extracellular] + ATP [cytosol] => ADP [cytosol] + Phosphate [cytosol] + H+ [cytosol] + Thyminose [cytosol]

28. sulfate transport exchange via proton symport
   H+ [extracellular] + Sulfite [extracellular] <=> H+ [cytosol] + Sulfite [cytosol]

29. Fructose transport via PEP:Pyr PTS (f6p generating) (periplasm)
   Phosphoenolpyruvate [cytosol] + D-Fructose [extracellular] => Pyruvate [cytosol] + D-fructose-6-phosphate [cytosol]

30. Mg2+-Importing Atpase, EC 3.6.3.2, 7.2.2.m
   H2O [extracellular] + ATP [cytosol] + Mg [extracellular] => ADP [cytosol] + Phosphate [cytosol] + H+ [cytosol] + Mg [cytosol]

31. L-Lysine Transport Out Via Proton Antiport Reversible
   L-Lysine [extracellular] + H+ [extracellular] <=> L-Lysine [cytosol] + H+ [cytosol]

32. Cotransport of L-alanine and H+
   2 L-Alanine [extracellular] + 2 H+ [extracellular] <=> 2 L-Alanine [cytosol] + 2 H+ [cytosol]

33. Trans-Rxnbwi-115637.Ce.Maizeexp.Ile_Ile
   H+ [extracellular] + L-Isoleucine [extracellular] <=> H+ [cytosol] + L-Isoleucine [cytosol]

34. glucose transport via diffusion (extracellular to periplasm)
   D-Glucose [extracellular] <=> D-Glucose [cytosol]

35. Cotransport of L-serine and H+
   2 L-Serine [extracellular] + 2 H+ [extracellular] <=> 2 L-Serine [cytosol] + 2 H+ [cytosol]

36. Cotransport of L-cysteine and H+
   2 H+ [extracellular] + 2 L-Cysteine [extracellular] <=> 2 H+ [cytosol] + 2 L-Cysteine [cytosol]

37. Trans-Rxnbwi-115637.Ce.Maizeexp.Thr_Thr
   H+ [extracellular] + L-Threonine [extracellular] <=> H+ [cytosol] + L-Threonine [cytosol]

38. Trans-Rxnbwi-115637.Ce.Maizeexp.Tyr_Tyr, EC 2.A.3.1.-
   L-Tyrosine [extracellular] + H+ [extracellular] <=> H+ [cytosol] + L-Tyrosine [cytosol]

39. Aspartate transport via proton symport (2 H) (periplasm)
   L-Aspartate [extracellular] + 2 H+ [extracellular] <=> L-Aspartate [cytosol] + 2 H+ [cytosol]

40. Cotransport of L-glycine and H+
   2 Glycine [extracellular] + 2 H+ [extracellular] <=> 2 Glycine [cytosol] + 2 H+ [cytosol]

41. Trans-Rxnbwi-115362.Ce.Maizeexp.Asn_Asn
   L-Asparagine [extracellular] <=> L-Asparagine [cytosol]

42. sodium independent glutamine/arginine exchange
   L-Arginine [extracellular] + L-Glutamine [extracellular] <=> L-Arginine [cytosol] + L-Glutamine [cytosol]